One subsystem of Model Exported from COBRA Toolbox (hongzhonglu/yeast_GEM_multi_omics_analysis), a genome-scale metabolic model of Saccharomyces cerevisiae S288C: 52 reactions and 1 gene.

1. 1-phosphatidyl-1D-myo-inositol (1-16:0, 2-16:1) transport, ER membrane-cell envelope
   1-phosphatidyl-1D-myo-inositol (1-16:0, 2-16:1) (s_3118) <-> 1-phosphatidyl-1D-myo-inositol (1-16:0, 2-16:1) (s_3323)  (cytoplasm)

2. 1-phosphatidyl-1D-myo-inositol (1-16:1, 2-16:1) transport, ER membrane-cell envelope
   1-phosphatidyl-1D-myo-inositol (1-16:1, 2-16:1) (s_3119) <-> 1-phosphatidyl-1D-myo-inositol (1-16:1, 2-16:1) (s_3326)  (cytoplasm)

3. 1-phosphatidyl-1D-myo-inositol (1-18:0, 2-16:1) transport, ER membrane-cell envelope
   1-phosphatidyl-1D-myo-inositol (1-18:0, 2-16:1) (s_3120) <-> 1-phosphatidyl-1D-myo-inositol (1-18:0, 2-16:1) (s_3328)  (cytoplasm)

4. 1-phosphatidyl-1D-myo-inositol (1-18:1, 2-16:1) transport, ER membrane-cell envelope
   1-phosphatidyl-1D-myo-inositol (1-18:1, 2-16:1) (s_3121) <-> 1-phosphatidyl-1D-myo-inositol (1-18:1, 2-16:1) (s_3330)  (cytoplasm)

5. 1-phosphatidyl-1D-myo-inositol (1-16:0, 2-18:1) transport, ER membrane-cell envelope
   1-phosphatidyl-1D-myo-inositol (1-16:0, 2-18:1) (s_3122) <-> 1-phosphatidyl-1D-myo-inositol (1-16:0, 2-18:1) (s_3332)  (cytoplasm)

6. 1-phosphatidyl-1D-myo-inositol (1-16:1, 2-18:1) transport, ER membrane-cell envelope
   1-phosphatidyl-1D-myo-inositol (1-16:1, 2-18:1) (s_3123) <-> 1-phosphatidyl-1D-myo-inositol (1-16:1, 2-18:1) (s_3334)  (cytoplasm)

7. 1-phosphatidyl-1D-myo-inositol (1-18:0, 2-18:1) transport, ER membrane-cell envelope
   1-phosphatidyl-1D-myo-inositol (1-18:0, 2-18:1) (s_3124) <-> 1-phosphatidyl-1D-myo-inositol (1-18:0, 2-18:1) (s_3336)  (cytoplasm)

8. 1-phosphatidyl-1D-myo-inositol (1-18:1, 2-18:1) transport, ER membrane-cell envelope
   1-phosphatidyl-1D-myo-inositol (1-18:1, 2-18:1) (s_3125) <-> 1-phosphatidyl-1D-myo-inositol (1-18:1, 2-18:1) (s_3338)  (cytoplasm)

9. phosphatidylcholine (1-16:0, 2-16:1) transport, ER membrane-cell envelope
   phosphatidylcholine (1-16:0, 2-16:1) (s_3207) <-> phosphatidylcholine (1-16:0, 2-16:1) (s_3448)  (cytoplasm)

10. phosphatidylcholine (1-16:1, 2-16:1) transport, ER membrane-cell envelope
   phosphatidylcholine (1-16:1, 2-16:1) (s_3208) <-> phosphatidylcholine (1-16:1, 2-16:1) (s_3452)  (cytoplasm)

11. phosphatidylcholine (1-18:0, 2-16:1) transport, ER membrane-cell envelope
   phosphatidylcholine (1-18:0, 2-16:1) (s_3209) <-> phosphatidylcholine (1-18:0, 2-16:1) (s_3454)  (cytoplasm)

12. phosphatidylcholine (1-18:1, 2-16:1) transport, ER membrane-cell envelope
   phosphatidylcholine (1-18:1, 2-16:1) (s_3210) <-> phosphatidylcholine (1-18:1, 2-16:1) (s_3456)  (cytoplasm)

13. phosphatidylcholine (1-16:0, 2-18:1) transport, ER membrane-cell envelope
   phosphatidylcholine (1-16:0, 2-18:1) (s_3211) <-> phosphatidylcholine (1-16:0, 2-18:1) (s_3458)  (cytoplasm)

14. phosphatidylcholine (1-16:1, 2-18:1) transport, ER membrane-cell envelope
   phosphatidylcholine (1-16:1, 2-18:1) (s_3212) <-> phosphatidylcholine (1-16:1, 2-18:1) (s_3460)  (cytoplasm)

15. phosphatidylcholine (1-18:0, 2-18:1) transport, ER membrane-cell envelope
   phosphatidylcholine (1-18:0, 2-18:1) (s_3213) <-> phosphatidylcholine (1-18:0, 2-18:1) (s_3461)  (cytoplasm)

16. phosphatidylcholine (1-18:1, 2-18:1) transport, ER membrane-cell envelope
   phosphatidylcholine (1-18:1, 2-18:1) (s_3214) <-> phosphatidylcholine (1-18:1, 2-18:1) (s_3462)  (cytoplasm)

17. phosphatidylethanolamine (1-16:0, 2-16:1) transport, ER membrane-cell envelope
   phosphatidylethanolamine (1-16:0, 2-16:1) (s_3181) <-> phosphatidylethanolamine (1-16:0, 2-16:1) (s_3465)  (cytoplasm)
   Genes: DRS2 [YAL026C]

18. phosphatidylethanolamine (1-16:1, 2-16:1) transport, ER membrane-cell envelope
   phosphatidylethanolamine (1-16:1, 2-16:1) (s_3185) <-> phosphatidylethanolamine (1-16:1, 2-16:1) (s_3467)  (cytoplasm)
   Genes: DRS2 [YAL026C]

19. phosphatidylethanolamine (1-18:0, 2-16:1) transport, ER membrane-cell envelope
   phosphatidylethanolamine (1-18:0, 2-16:1) (s_3187) <-> phosphatidylethanolamine (1-18:0, 2-16:1) (s_3469)  (cytoplasm)
   Genes: DRS2 [YAL026C]

20. phosphatidylethanolamine (1-18:1, 2-16:1) transport, ER membrane-cell envelope
   phosphatidylethanolamine (1-18:1, 2-16:1) (s_3189) <-> phosphatidylethanolamine (1-18:1, 2-16:1) (s_3471)  (cytoplasm)
   Genes: DRS2 [YAL026C]

21. phosphatidylethanolamine (1-16:0, 2-18:1) transport, ER membrane-cell envelope
   phosphatidylethanolamine (1-16:0, 2-18:1) (s_3191) <-> phosphatidylethanolamine (1-16:0, 2-18:1) (s_3473)  (cytoplasm)
   Genes: DRS2 [YAL026C]

22. phosphatidylethanolamine (1-16:1, 2-18:1) transport, ER membrane-cell envelope
   phosphatidylethanolamine (1-16:1, 2-18:1) (s_3193) <-> phosphatidylethanolamine (1-16:1, 2-18:1) (s_3474)  (cytoplasm)
   Genes: DRS2 [YAL026C]

23. phosphatidylethanolamine (1-18:0, 2-18:1) transport, ER membrane-cell envelope
   phosphatidylethanolamine (1-18:0, 2-18:1) (s_3195) <-> phosphatidylethanolamine (1-18:0, 2-18:1) (s_3475)  (cytoplasm)
   Genes: DRS2 [YAL026C]

24. phosphatidylethanolamine (1-18:1, 2-18:1) transport, ER membrane-cell envelope
   phosphatidylethanolamine (1-18:1, 2-18:1) (s_3197) <-> phosphatidylethanolamine (1-18:1, 2-18:1) (s_3476)  (cytoplasm)
   Genes: DRS2 [YAL026C]

25. lignoceric acid transport, cell envelope-ER membrane
   lignoceric acid (s_2864) <-> lignoceric acid (s_2869)  (cytoplasm)

26. cerotic acid transport, cell envelope-ER membrane
   cerotic acid (s_2866) <-> cerotic acid (s_2870)  (cytoplasm)

27. phosphatidate (1-16:0, 2-16:1) transport, cell envelope-ER membrane
   phosphatidate (1-16:0, 2-16:1) (s_3527) <-> phosphatidate (1-16:0, 2-16:1) (s_2954)  (cytoplasm)

28. phosphatidate (1-16:1, 2-16:1) transport, cell envelope-ER membrane
   phosphatidate (1-16:1, 2-16:1) (s_3528) <-> phosphatidate (1-16:1, 2-16:1) (s_2956)  (cytoplasm)

29. phosphatidate (1-18:0, 2-16:1) transport, cell envelope-ER membrane
   phosphatidate (1-18:0, 2-16:1) (s_3529) <-> phosphatidate (1-18:0, 2-16:1) (s_2958)  (cytoplasm)

30. phosphatidate (1-18:1, 2-16:1) transport, cell envelope-ER membrane
   phosphatidate (1-18:1, 2-16:1) (s_3530) <-> phosphatidate (1-18:1, 2-16:1) (s_2960)  (cytoplasm)

31. phosphatidate (1-16:0, 2-18:1) transport, cell envelope-ER membrane
   phosphatidate (1-16:0, 2-18:1) (s_3531) <-> phosphatidate (1-16:0, 2-18:1) (s_2955)  (cytoplasm)

32. phosphatidate (1-16:1, 2-18:1) transport, cell envelope-ER membrane
   phosphatidate (1-16:1, 2-18:1) (s_3532) <-> phosphatidate (1-16:1, 2-18:1) (s_2957)  (cytoplasm)

33. phosphatidate (1-18:0, 2-18:1) transport, cell envelope-ER membrane
   phosphatidate (1-18:0, 2-18:1) (s_3533) <-> phosphatidate (1-18:0, 2-18:1) (s_2959)  (cytoplasm)

34. phosphatidate (1-18:1, 2-18:1) transport, cell envelope-ER membrane
   phosphatidate (1-18:1, 2-18:1) (s_3534) <-> phosphatidate (1-18:1, 2-18:1) (s_2961)  (cytoplasm)

35. 1-phosphatidyl-1D-myo-inositol 4-phosphate (1-16:0, 2-16:1) transport, cell envelope-ER membrane
   1-phosphatidyl-1D-myo-inositol 4-phosphate (1-16:0, 2-16:1) (s_3325) <-> 1-phosphatidyl-1D-myo-inositol 4-phosphate (1-16:0, 2-16:1) (s_3584)  (cytoplasm)

36. 1-phosphatidyl-1D-myo-inositol 4-phosphate (1-16:1, 2-16:1) transport, cell envelope-ER membrane
   1-phosphatidyl-1D-myo-inositol 4-phosphate (1-16:1, 2-16:1) (s_3327) <-> 1-phosphatidyl-1D-myo-inositol 4-phosphate (1-16:1, 2-16:1) (s_3585)  (cytoplasm)

37. 1-phosphatidyl-1D-myo-inositol 4-phosphate (1-18:0, 2-16:1) transport, cell envelope-ER membrane
   1-phosphatidyl-1D-myo-inositol 4-phosphate (1-18:0, 2-16:1) (s_3329) <-> 1-phosphatidyl-1D-myo-inositol 4-phosphate (1-18:0, 2-16:1) (s_3586)  (cytoplasm)

38. 1-phosphatidyl-1D-myo-inositol 4-phosphate (1-18:1, 2-16:1) transport, cell envelope-ER membrane
   1-phosphatidyl-1D-myo-inositol 4-phosphate (1-18:1, 2-16:1) (s_3331) <-> 1-phosphatidyl-1D-myo-inositol 4-phosphate (1-18:1, 2-16:1) (s_3587)  (cytoplasm)

39. 1-phosphatidyl-1D-myo-inositol 4-phosphate (1-16:0, 2-18:1) transport, cell envelope-ER membrane
   1-phosphatidyl-1D-myo-inositol 4-phosphate (1-16:0, 2-18:1) (s_3333) <-> 1-phosphatidyl-1D-myo-inositol 4-phosphate (1-16:0, 2-18:1) (s_3588)  (cytoplasm)

40. 1-phosphatidyl-1D-myo-inositol 4-phosphate (1-16:1, 2-18:1) transport, cell envelope-ER membrane
   1-phosphatidyl-1D-myo-inositol 4-phosphate (1-16:1, 2-18:1) (s_3335) <-> 1-phosphatidyl-1D-myo-inositol 4-phosphate (1-16:1, 2-18:1) (s_3589)  (cytoplasm)

41. 1-phosphatidyl-1D-myo-inositol 4-phosphate (1-18:0, 2-18:1) transport, cell envelope-ER membrane
   1-phosphatidyl-1D-myo-inositol 4-phosphate (1-18:0, 2-18:1) (s_3337) <-> 1-phosphatidyl-1D-myo-inositol 4-phosphate (1-18:0, 2-18:1) (s_3590)  (cytoplasm)

42. 1-phosphatidyl-1D-myo-inositol 4-phosphate (1-18:1, 2-18:1) transport, cell envelope-ER membrane
   1-phosphatidyl-1D-myo-inositol 4-phosphate (1-18:1, 2-18:1) (s_3339) <-> 1-phosphatidyl-1D-myo-inositol 4-phosphate (1-18:1, 2-18:1) (s_3591)  (cytoplasm)

43. 1-phosphatidyl-1D-myo-inositol 4,5-bisphosphate (1-16:0, 2-16:1) transport, cell envelope-ER membrane
   1-phosphatidyl-1D-myo-inositol 4,5-bisphosphate (1-16:0, 2-16:1) (s_3408) <-> 1-phosphatidyl-1D-myo-inositol 4,5-bisphosphate (1-16:0, 2-16:1) (s_3608)  (cytoplasm)

44. 1-phosphatidyl-1D-myo-inositol 4,5-bisphosphate (1-16:1, 2-16:1) transport, cell envelope-ER membrane
   1-phosphatidyl-1D-myo-inositol 4,5-bisphosphate (1-16:1, 2-16:1) (s_3409) <-> 1-phosphatidyl-1D-myo-inositol 4,5-bisphosphate (1-16:1, 2-16:1) (s_3609)  (cytoplasm)

45. 1-phosphatidyl-1D-myo-inositol 4,5-bisphosphate (1-18:0, 2-16:1) transport, cell envelope-ER membrane
   1-phosphatidyl-1D-myo-inositol 4,5-bisphosphate (1-18:0, 2-16:1) (s_3410) <-> 1-phosphatidyl-1D-myo-inositol 4,5-bisphosphate (1-18:0, 2-16:1) (s_3610)  (cytoplasm)

46. 1-phosphatidyl-1D-myo-inositol 4,5-bisphosphate (1-18:1, 2-16:1) transport, cell envelope-ER membrane
   1-phosphatidyl-1D-myo-inositol 4,5-bisphosphate (1-18:1, 2-16:1) (s_3411) <-> 1-phosphatidyl-1D-myo-inositol 4,5-bisphosphate (1-18:1, 2-16:1) (s_3611)  (cytoplasm)

47. 1-phosphatidyl-1D-myo-inositol 4,5-bisphosphate (1-16:0, 2-18:1) transport, cell envelope-ER membrane
   1-phosphatidyl-1D-myo-inositol 4,5-bisphosphate (1-16:0, 2-18:1) (s_3412) <-> 1-phosphatidyl-1D-myo-inositol 4,5-bisphosphate (1-16:0, 2-18:1) (s_3612)  (cytoplasm)

48. 1-phosphatidyl-1D-myo-inositol 4,5-bisphosphate (1-16:1, 2-18:1) transport, cell envelope-ER membrane
   1-phosphatidyl-1D-myo-inositol 4,5-bisphosphate (1-16:1, 2-18:1) (s_3413) <-> 1-phosphatidyl-1D-myo-inositol 4,5-bisphosphate (1-16:1, 2-18:1) (s_3613)  (cytoplasm)

49. 1-phosphatidyl-1D-myo-inositol 4,5-bisphosphate (1-18:0, 2-18:1) transport, cell envelope-ER membrane
   1-phosphatidyl-1D-myo-inositol 4,5-bisphosphate (1-18:0, 2-18:1) (s_3414) <-> 1-phosphatidyl-1D-myo-inositol 4,5-bisphosphate (1-18:0, 2-18:1) (s_3614)  (cytoplasm)

50. 1-phosphatidyl-1D-myo-inositol 4,5-bisphosphate (1-18:1, 2-18:1) transport, cell envelope-ER membrane
   1-phosphatidyl-1D-myo-inositol 4,5-bisphosphate (1-18:1, 2-18:1) (s_3415) <-> 1-phosphatidyl-1D-myo-inositol 4,5-bisphosphate (1-18:1, 2-18:1) (s_3615)  (cytoplasm)

51. zymosteryl palmitoleate transport, ER membrane-cell envelope
   zymosteryl palmitoleate (s_3446) <-> zymosteryl palmitoleate (s_3669)  (cytoplasm)

52. zymosteryl oleate transport, ER membrane-cell envelope
   zymosteryl oleate (s_3445) <-> zymosteryl oleate (s_3670)  (cytoplasm)

Subsystem: Transport [ce, erm]